Glutathione metabolism in Bacillus mycoides CER074
Subsystem of AGORA2 Bacillus mycoides CER074, a genome-scale metabolic model of Bacillus mycoides CER074, version 2.01. It holds 8 reactions and 13 genes.

- L-cysteinylglycine + Water => L-cysteine + Glycine in the cytosol. Alanyl Aminopeptidase (Cys-Gly) (EC 3.4.11.1, 3.4.11.2, 3.4.11.23, 3.4.13.-, 3.4.13.18), encoded by (WP_002126495.1 or IEY_RS01085 or IEY_RS26335 or IEY_RS19460) or IEY_RS03145 or (IEY_RS08340 or IEY_RS06705) or IEY_RS15330. Rhea 28786; KEGG R00899; MetaNetX MNXR95828.
- ATP + L-cysteine + L-glutamate => ADP + gamma-L-Glutamyl-L-cysteine + proton + hydrogenphosphate in the cytosol. Gamma-Glutamylcysteine Synthetase (EC 6.3.2.2), no gene assigned. Rhea 13288; KEGG R00894; MetaNetX MNXR100074.
- ATP + gamma-L-Glutamyl-L-cysteine + Glycine => ADP + Reduced glutathione + proton + hydrogenphosphate in the cytosol. Glutathione Synthetase (EC 6.3.2.3), no gene assigned. Rhea 13560; KEGG R00497; MetaNetX MNXR100450.
- 15(S)-HPETE(1-) + 2 Reduced glutathione <=> Oxidized glutathione + Water + (15S)-15-Hydroxy-5,8,11-cis-13-trans-eicosatetraenoate in the cytosol. Glutathione: 15-HPETE oxidoreductase, encoded by WP_002127083.1.
- 2 Reduced glutathione + Hydrogen peroxide => Oxidized glutathione + 2 Water in the cytosol. Glutathione Peroxidase (EC 1.11.1.9), encoded by WP_002127083.1 or WP_002127083.1. MetaNetX MNXR2828.
- 5-oxoprolinate + ATP + 2 Water => ADP + L-glutamate + proton + hydrogenphosphate in the cytosol. 5-Oxoproline Amidohydrolase (ATP-Hydrolysing) (Ir) (EC 3.5.2.9), encoded by IEY_RS01040 or WP_002130100.1. MetaNetX MNXR33124.
- L-cysteinylglycine + L-glutamate => Reduced glutathione + Water in the cytosol. Gamma-glutamyltransferase (EC 2.3.2.2), no gene assigned. MetaNetX MNXR31648.
- N1,N8-Bis(glutathionyl)spermidine + Hydroperoxide <=> Water + ROH + Trypanothione disulfide in the cytosol. trypanothione:hydroperoxide oxidoreductase, encoded by WP_002029647.1 or WP_000924420.1.